One subsystem of Shewanella_putrefaciens_CN-32_SEED_model (yw595/SEED), a genome-scale metabolic model of Shewanella putrefaciens: 8 reactions and 13 genes.

- 2-Oxoglutarate + L-Isoleucine ⇌ L-Glutamate + 3MOP in the cytosol. L-Isoleucine:2-oxoglutarate aminotransferase (EC 2.6.1.42), encoded by peg.3373.
- TPP + H+ + 3MOP → CO2 + 2-Methyl-1-hydroxybutyl-TPP in the cytosol. rxn07434 (EC 1.2.4.4), encoded by peg.1730 and peg.1731.
- Lipoamide + 2-Methyl-1-hydroxybutyl-TPP ⇌ TPP + S-(2-Methylbutanoyl)-dihydrolipoamide-E in the cytosol. rxn07435 (EC 1.2.4.4), encoded by peg.1730 and peg.1731.
- Dihydrolipoamide + 2-Methylbutyryl-CoA ⇌ CoA + S-(2-Methylbutanoyl)-dihydrolipoamide-E in the cytosol. (S)-2-methylbutanoyl-CoA:enzyme N6-(dihydrolipoyl)lysine (EC 2.3.1.168), encoded by peg.1732.
- NAD + 2-methyl-3-hydroxy-butyryl-CoA ⇌ NADH + H+ + 2-Methylacetoacetyl-CoA in the cytosol. (2S,3S)-3-hydroxy-2-methylbutanoyl-CoA:NAD+ oxidoreductase (EC 1.1.1.35), encoded by (peg.1276 and peg.13) or (peg.1276 and peg.2261).
- Acetyl-CoA + Propionyl-CoA ⇌ CoA + 2-Methylacetoacetyl-CoA in the cytosol. Propanoyl-CoA:acetyl-CoA C-acyltransferase (EC 2.3.1.16), encoded by (peg.12) or (peg.1273) or (peg.2262).
- 2-methyl-3-hydroxy-butyryl-CoA ⇌ H2O + Tiglyl-CoA in the cytosol. (2S,3S)-3-Hydroxy-2-methylbutanoyl-CoA hydro-liase (EC 4.2.1.17), encoded by (peg.1276) or (peg.13) or (peg.2261) or (peg.3046) or (peg.691).
- FAD + 2-Methylbutyryl-CoA ⇌ FADH2 + Tiglyl-CoA in the cytosol. (S)-2-methylbutanoyl-CoA:acceptor 2,3-oxidoreductase (EC 1.3.99.3), encoded by peg.1275.

Genes: peg.3373, peg.1276, peg.13, peg.2261, peg.12, peg.1273, peg.2262, peg.1730, peg.1731, peg.1732, peg.3046, peg.691, peg.1275

Subsystem: Isoleucine degradation